One subsystem of PlantCoreMetabolism v1.3.0 (cropsinsilico/tissue-specific-FBA-models), a genome-scale metabolic model of Zea mays: 6 reactions and 17 genes.

1. MEPROPCOA-FAD-RXN:2-methylacyl-CoA dehydrogenase, EC 1.3.99.12
   UBIQUINONE [mitochondrion innermembrane interacting with cristal space] + ISOBUTYRYL-COA [mitochondrion] → UBIQUINOL [mitochondrion innermembrane interacting with cristal space] + METHACRYL-COA [mitochondrion]

2. METHYLACYLYLCOA-HYDROXY-RXN:Enoyl-CoA hydratase, EC 4.2.1.17
   METHACRYL-COA + H2O → CPD-12173  (mitochondrion)

3. 3-HYDROXYISOBUTYRYL-COA-HYDROLASE-RXN:NIL, EC 3.1.2.4
   CPD-12173 + H2O → CO-A + H+ + CPD-12175  (mitochondrion)
   Genes: Zm00001d007728 or Zm00001d007732 or Zm00001d007740 or Zm00001d043490 or Zm00001d007746 or Zm00001d043114 or Zm00001d023779 or Zm00001d007726 or Zm00001d021132 or Zm00001d030059 or Zm00001d029860

4. 3-HYDROXYISOBUTYRATE-DEHYDROGENASE-RXN:NIL, EC 1.1.1.31
   CPD-12175 + NAD → NADH + CH3-MALONATE-S-ALD + H+  (mitochondrion)
   Genes: Zm00001d012129 or Zm00001d014383 or Zm00001d042467 or Zm00001d004356

5. BRANCHED-CHAINAMINOTRANSFERVAL-RXN:Branched-chain amino acid aminotransferase, EC 2.6.1.42
   2-KETOGLUTARATE + L-Valine ⇌ L-Glutamate + 2-KETO-ISOVALERATE  (mitochondrion)
   Genes: Zm00001d029231 or Zm00001d045803

6. BRANCHED-CHAINAMINOTRANSFERVAL-RXN:Branched-chain amino acid aminotransferase, EC 2.6.1.42
   L-Valine + 2-KETOGLUTARATE ⇌ 2-KETO-ISOVALERATE + L-Glutamate  (plastid)
   Genes: Zm00001d029231 or Zm00001d045803

Genes: Zm00001d012129, Zm00001d014383, Zm00001d042467, Zm00001d004356, Zm00001d029231, Zm00001d045803, Zm00001d007728, Zm00001d007732, Zm00001d007740, Zm00001d043490, Zm00001d007746, Zm00001d043114, Zm00001d023779, Zm00001d007726, Zm00001d021132, Zm00001d030059, Zm00001d029860

Subsystem: valinedegradationI